output_orthofinder_from_LF82 (PaulineGHG/aucomana): pyridine nucleotide cycling (plants)
Organism: an organism or community that the file does not name
6 reactions and 7 genes.

1. NadH pyrophosphatase
   NAD+ + H2O -> AMP + β-nicotinamide D-ribonucleotide + 2 H+  (cytosol)
   Genes: EC042_4363

2. 5'-nucleotidase yfbR
   β-nicotinamide D-ribonucleotide + H2O -> 1-(β-D ribofuranosyl)nicotinamide + phosphate  (cytosol)
   Genes: (EC042_2532) or (EC042_4870)

3. Pyrazinamidase/nicotinamidase
   nicotinamide + H2O -> ammonium + nicotinate  (cytosol)
   Genes: EC042_1934

4. Nicotinate phosphoribosyltransferase
   nicotinate + ATP + 5-phospho-α-D-ribose 1-diphosphate + H2O -> β-nicotinate D-ribonucleotide + diphosphate + ADP + phosphate  (cytosol)
   Genes: EC042_1022

5. Nicotinate-nucleotide adenylyltransferase
   H+ + β-nicotinate D-ribonucleotide + ATP -> nicotinate adenine dinucleotide + diphosphate  (cytosol)
   Genes: EC042_0674

6. NH(3)-dependent Nad(+) synthetase
   ATP + L-glutamine + nicotinate adenine dinucleotide + H2O -> H+ + L-glutamate + AMP + diphosphate + NAD+  (cytosol)
   Genes: EC042_1905

Genes: EC042_1905, EC042_4363, EC042_0674, EC042_1934, EC042_1022, EC042_2532, EC042_4870